consensus_com (YunliEricHsieh/IMIC): Reactions with no subsystem (part 98 of 167)
Organism: an organism or community that the file does not name
47517 reactions and 12005 genes.

- H2O + MNXM1102152 => MNXM1 + MNXM9 + MNXM4133 in the cytosol_1. MNXR188535_c1, encoded by HLX43_00915.
- MNXM1104518 => H2O + MNXM1101868 in the cytosol_1. MNXR188247_c1_r, no gene assigned.
- MNXM405 => MNXM1453 in the cytosol_1. MNXR99850_c1_r, encoded by HLX43_08340.
- H2O + MNXM726234 => MNXM1 + MNXM740692 + MNXM402 in the cytosol_1. MNXR99087_c1, encoded by HLX43_01845.
- H2O + MNXM726235 => MNXM1 + MNXM402 + MNXM740696 in the cytosol_1. MNXR148506_c1, encoded by HLX43_02410 or HLX43_04770.
- H2O + MNXM148172 => MNXM1 + MNXM4772 in the cytosol_1. MNXR96524_c1, encoded by HLX43_00290.
- H2O + MNXM4772 => MNXM1 + 2 MNXM1101285 in the cytosol_1. MNXR101036_c1, encoded by HLX43_01860 or HLX43_12135.
- H2O + MNXM728548 => MNXM1 + MNXM314 + MNXM740696 in the cytosol_1. MNXR150158_c1, no gene assigned.
- H2O + MNXM394 => MNXM1 + MNXM11 + MNXM257 in the cytosol_1. MNXR97809_c1, encoded by HLX43_00215.
- H2O + MNXM394 => MNXM1 + MNXM9 + MNXM152 in the cytosol_1. MNXR102048_c1, encoded by HLX43_00435 or HLX43_00890 or HLX43_03495 or HLX43_06905 or HLX43_07320.
- H2O + MNXM729177 => MNXM25 + MNXM644 in the cytosol_1. MNXR104300_c1, encoded by HLX43_12655.
- H2O + MNXM1101474 => MNXM1 + MNXM11 + MNXM1104823 in the cytosol_1. MNXR188547_c1, encoded by HLX43_00215 or HLX43_11605.
- H2O + MNXM1101474 => MNXM1 + MNXM9 + MNXM1102128 in the cytosol_1. MNXR188499_c1, no gene assigned.
- MNXM1101474 + MNXM1107945 => MNXM1 + MNXM1102128 + MNXM1103932 in the cytosol_1. MNXR108040_c1, encoded by HLX43_03105.
- MNXM1105881 => MNXM1105935 in the cytosol_1. MNXR190107_c1_r, encoded by HLX43_00615 or HLX43_15610.
- MNXM1105935 => MNXM1105881 in the cytosol_1. MNXR190107_c1, encoded by HLX43_14305.
- MNXM1105881 => MNXM2138 in the cytosol_1. MNXR173172_c1_r, encoded by HLX43_06300.
- MNXM2138 => MNXM1105881 in the cytosol_1. MNXR173172_c1, encoded by HLX43_06300.
- MNXM1093418 => MNXM1093417 in the cytosol_1. MNXR159748_c1, encoded by HLX43_09630.
- 3 MNXM735438 + MNXM351 => 3 MNXM732620 + MNXM1108136 in the cytosol_1. MNXR103132_c1, encoded by HLX51_06730.
- H2O + MNXM328 => MNXM118 + MNXM117 in the cytosol_1. MNXR95554_c1, no gene assigned.
- H2O + MNXM328 => MNXM729302 + MNXM1243 in the cytosol_1. MNXR95529_c1, encoded by HLX51_08910 and HLX51_10945.
- MNXM726150 => MNXM1 + H2O + MNXM1104781 in the cytosol_1. MNXR151686_c1_r, encoded by HLX43_05155 or HLX43_08820 or HLX43_12845.
- MNXM222 + MNXM232 => MNXM69 + MNXM191 in the cytosol_1. MNXR100339_c1, encoded by HLX51_03835 or HLX51_03830.
- MNXM664 => MNXM1137654 in the cytosol_1. MNXR195383_c1, encoded by HLX43_16180.
- H2O + MNXM728132 => MNXM1 + MNXM11 + MNXM729421 in the cytosol_1. MNXR146120_c1, encoded by HLX43_13050.
- H2O + MNXM729421 => MNXM1397 in the cytosol_1. MNXR146118_c1, encoded by HLX43_07165.
- H2O + MNXM332 => MNXM1 + MNXM11 + MNXM9 in the cytosol_1. MNXR103069_c1, no gene assigned.
- MNXM1489 => MNXM1455 in the cytosol_1. MNXR103156_c1, encoded by HLX43_15300.
- H2O + MNXM1104717 => MNXM1104721 in the cytosol_1. MNXR153431_c1_r, encoded by HLX43_12845.
- MNXM1104721 => H2O + MNXM1104717 in the cytosol_1. MNXR153431_c1, encoded by HLX43_12845.
- Iron (Fe3+) + Enterochelin => Fe-enterochlin in the extracellular space. MNXR135812_e1, no gene assigned.
- 2 Citrate [extracellular space] + Iron (Fe3+) [extracellular space] + H2O [cytosol_12] + MNXM3 [cytosol_12] => MNXM1 [cytosol_12] + MNXM40333 [cytosol_12] + MNXM9 [cytosol_12] + 2 MNXM1107753 [cytosol_12] + MNXM726712 [cytosol_12]. MNXR99538_e12, encoded by HLV32_RS11480.
- MNXM1107753 => MNXM46 + MNXM26 in the cytosol_12. MNXR96731_c12, encoded by HLV32_RS00090.
- MNXM3 + MNXM26 => MNXM40333 + MNXM280 in the cytosol_12. MNXR95269_c12, encoded by HLV32_RS10960.
- H2O + MNXM280 => MNXM1 + MNXM9 + MNXM26 in the cytosol_12. MNXR95427_c12, encoded by HLV32_RS06470.
- MNXM1 + MNXM10 + MNXM1526 => MNXM2861 + MNXM8 in the cytosol_12. MNXR94691_c12, encoded by HLV32_RS05100.
- MNXM2861 + MNXM8 => MNXM1 + MNXM10 + MNXM1526 in the cytosol_12. MNXR94691_c12_r, encoded by HLV32_RS05100.
- MNXM1 + MNXM10 + MNXM114283 => MNXM8 + MNXM341 in the cytosol_12. MNXR94785_c12, encoded by HLV32_RS05715.
- MNXM8 + MNXM341 => MNXM1 + MNXM10 + MNXM963 in the cytosol_12. MNXR107148_c12, encoded by HLV32_RS10780.
- MNXM1 + MNXM10 + MNXM732866 => MNXM8 + MNXM1091697 in the cytosol_12. MNXR153859_c12, no gene assigned.
- MNXM8 + MNXM1091697 => MNXM1 + MNXM10 + MNXM732866 in the cytosol_12. MNXR153859_c12_r, encoded by HLV32_RS05715.
- MNXM1 + MNXM10 + MNXM1103447 => MNXM8 + MNXM1091698 in the cytosol_12. MNXR153861_c12, no gene assigned.
- MNXM8 + MNXM1091698 => MNXM1 + MNXM10 + MNXM1103447 in the cytosol_12. MNXR153861_c12_r, no gene assigned.
- MNXM1 + MNXM10 + MNXM1104266 + MNXM75 => MNXM8 + MNXM727276 + MNXM1137654 in the cytosol_12. MNXR154160_c12, no gene assigned.
- MNXM8 + MNXM727276 + MNXM1137654 => MNXM1 + MNXM10 + MNXM1104266 + MNXM75 in the cytosol_12. MNXR154160_c12_r, no gene assigned.
- MNXM1 + MNXM10 + MNXM1467 => MNXM8 + MNXM664 in the cytosol_12. MNXR95419_c12, encoded by HLV32_RS05195 or (HLV32_RS03870 and HLV32_RS07770 and HLV32_RS12195).
- MNXM8 + MNXM727276 + MNXM664 => MNXM1 + MNXM10 + MNXM1104266 + MNXM75 in the cytosol_12. MNXR190573_c12, encoded by HLV32_RS03735.
- MNXM1 + MNXM10 + MNXM435 => MNXM8 + MNXM89612 in the cytosol_12. MNXR95709_c12, encoded by HLV32_RS00850 or HLV32_RS13060.
- MNXM8 + MNXM89612 => MNXM1 + MNXM10 + MNXM460 in the cytosol_12. MNXR100326_c12, encoded by HLV32_RS08780 or HLV32_RS11320.
- MNXM1 + MNXM10 + MNXM75 => MNXM8 + MNXM1108092 in the cytosol_12. MNXR95725_c12, encoded by HLV32_RS12980.
- MNXM5 + MNXM1108092 => MNXM1 + MNXM738702 + MNXM75 in the cytosol_12. MNXR95726_c12, encoded by HLV32_RS05225.
- MNXM1 + MNXM1526 + MNXM738702 => MNXM2861 + MNXM5 in the cytosol_12. MNXR123302_c12, encoded by HLV32_RS05100.
- MNXM2861 + MNXM5 => MNXM1 + MNXM1526 + MNXM738702 in the cytosol_12. MNXR123302_c12_r, encoded by HLV32_RS05100.
- MNXM1 + MNXM738702 + MNXM732880 => MNXM2861 + MNXM5 in the cytosol_12. MNXR153794_c12, no gene assigned.
- MNXM2861 + MNXM5 => MNXM1 + MNXM738702 + MNXM732880 in the cytosol_12. MNXR153794_c12_r, no gene assigned.
- MNXM1 + MNXM738702 + MNXM963 => MNXM5 + MNXM341 in the cytosol_12. MNXR95065_c12, encoded by HLV32_RS08025.
- MNXM3 + MNXM341 => MNXM1 + MNXM40333 + MNXM734080 in the cytosol_12. MNXR100390_c12, encoded by HLV32_RS10890.
- MNXM1 + MNXM1103847 => MNXM13 + MNXM664 in the cytosol_12. MNXR95270_c12, encoded by HLV32_RS00960 and HLV32_RS00955.
- H2O + MNXM3 + MNXM13 + MNXM1105983 => 2 MNXM1 + MNXM40333 + MNXM9 + MNXM737371 in the cytosol_12. MNXR136160_c12, no gene assigned.
- MNXM1 + MNXM23 + MNXM256 => MNXM13 + MNXM148281 in the cytosol_12. MNXR95272_c12, no gene assigned.
- MNXM729302 + MNXM3 + MNXM13 => 2 MNXM1 + MNXM40333 + MNXM138 in the cytosol_12. MNXR153145_c12, encoded by HLV32_RS01900 or HLV32_RS03425 or HLV32_RS08710 or (HLV32_RS08710 and HLV32_RS08705).
- MNXM1108206 + MNXM138 => MNXM1 + MNXM9 + MNXM465 in the cytosol_12. MNXR192558_c12, no gene assigned.
- MNXM1 + MNXM1102072 => MNXM13 + MNXM1103325 in the cytosol_12. MNXR190583_c12, encoded by HLV32_RS00645 or HLV32_RS05860 or HLV32_RS09065.
- MNXM1103325 + MNXM118 => MNXM1 + MNXM1101977 + MNXM124 in the cytosol_12. MNXR190686_c12, encoded by HLV32_RS05815.
- H2O + MNXM1101977 => MNXM168 + MNXM729972 in the cytosol_12. MNXR191995_c12, encoded by HLV32_RS00345 or HLV32_RS08665.
- MNXM168 + MNXM1104453 => MNXM11 + MNXM728294 in the cytosol_12. MNXR190607_c12, encoded by HLV32_RS00935.
- MNXM11 + MNXM1103557 => MNXM1104453 + MNXM235 in the cytosol_12. MNXR188600_c12, no gene assigned.
- MNXM3 + MNXM1104453 => MNXM11 + MNXM728132 in the cytosol_12. MNXR153056_c12, encoded by HLV32_RS05060.
- H2O + MNXM11 => MNXM1 + 2 MNXM9 in the cytosol_12. MNXR145285_c12, encoded by HLV32_RS05545.
- MNXM1 + MNXM1104774 + MNXM29 => MNXM727276 + MNXM13 + MNXM405 in the cytosol_12. MNXR190650_c12, encoded by HLV32_RS00865.
- H2O + MNXM13 => MNXM1 + MNXM60 in the cytosol_12. MNXR100482_c12, encoded by HLV32_RS00290.
- MNXM1 + MNXM738702 + MNXM435 => MNXM5 + MNXM89612 in the cytosol_12. MNXR95711_c12, no gene assigned.
- H2O + MNXM5 + MNXM75 => 2 MNXM1 + MNXM738702 + MNXM26 in the cytosol_12. MNXR95750_c12, encoded by HLV32_RS05100.
- 2 H2O + 2 MNXM1 + MNXM584 => 2 MNXM729302 + MNXM13 + MNXM733673 in the cytosol_12. MNXR95768_c12, encoded by HLV32_RS07545.
- MNXM729302 + H2O + 2 MNXM3 + MNXM13 => 3 MNXM1 + 2 MNXM40333 + MNXM9 + MNXM138 in the cytosol_12. MNXR96884_c12, encoded by HLV32_RS07435.
- MNXM741175 + MNXM138 => MNXM1 + MNXM9 + MNXM732471 in the cytosol_12. MNXR102137_c12, encoded by HLV40_RS08905 and HLV40_RS10825.
- MNXM1 + MNXM738702 + MNXM310 => MNXM5 + MNXM1744 in the cytosol_12. MNXR95788_c12, encoded by HLV32_RS06940.
- MNXM1 + MNXM10 + MNXM1744 => MNXM90191 + MNXM8 in the cytosol_12. MNXR95790_c12, no gene assigned.
- MNXM8 + MNXM1018 => MNXM1 + MNXM10 + MNXM731281 in the cytosol_12. MNXR152733_c12, no gene assigned.
- MNXM1 + MNXM10 + MNXM1106 => MNXM8 + MNXM1107675 in the cytosol_12. MNXR192398_c12, no gene assigned.
- MNXM877 + MNXM1107675 => H2O + MNXM1103715 in the cytosol_12. MNXR152875_c12_r, encoded by HLV32_RS00935.
- H2O + MNXM1103715 => MNXM877 + MNXM1107675 in the cytosol_12. MNXR152875_c12, encoded by HLV32_RS03240 or HLV32_RS10770 or HLV32_RS10915.
- MNXM8 + MNXM1107675 => MNXM1 + MNXM10 + MNXM1106 in the cytosol_12. MNXR192398_c12_r, no gene assigned.
- MNXM1 + MNXM10 + MNXM606 => H2O + MNXM8 + MNXM132 in the cytosol_12. MNXR97524_c12, encoded by HLV32_RS04450 or HLV32_RS07230.
- MNXM132 + MNXM83 => MNXM11 + MNXM100 in the cytosol_12. MNXR97512_c12, no gene assigned.
- MNXM83 + MNXM100 => MNXM11 + MNXM1103344 in the cytosol_12. MNXR191085_c12, no gene assigned.
- 5 MNXM83 + MNXM1103344 => 5 MNXM11 + MNXM811 in the cytosol_12. MNXR188567_c12, encoded by HLV32_RS05220.
- MNXM11 + MNXM1107898 => MNXM1 + MNXM9 + MNXM1106095 in the cytosol_12. MNXR107297_c12, encoded by HLV32_RS08970.
- MNXM1106095 => MNXM739945 + MNXM77 in the cytosol_12. MNXR153517_c12, encoded by HLV32_RS03720 or HLV32_RS09525 or HLV32_RS10435.
- MNXM1 + MNXM23 + MNXM739945 => MNXM13 + MNXM622 in the cytosol_12. MNXR153416_c12, no gene assigned.
- MNXM1 + MNXM13 + 2 MNXM169 => MNXM39 + 2 MNXM178 in the cytosol_12. rxn90070_c12, encoded by HLV32_RS06645.
- MNXM23 + MNXM727276 + 2 MNXM178 => MNXM1 + MNXM1104266 + MNXM13 + 2 MNXM169 in the cytosol_12. MNXR188684_c12, encoded by HLV32_RS05610 or HLV32_RS07430.
- MNXM3 + MNXM1104266 + MNXM60 => MNXM1 + MNXM40333 + MNXM9 + MNXM1106093 in the cytosol_12. MNXR190515_c12, no gene assigned.
- 23 MNXM1 + 16 MNXM738702 + MNXM1104266 + 8 MNXM1106093 => 7 H2O + 16 MNXM5 + MNXM236 + 9 MNXM727276 + 8 MNXM13 in the cytosol_12. MNXR188301_c12, encoded by HLV32_RS03670.
- H2O + MNXM13 + MNXM1106709 => 2 MNXM1 + 2 MNXM727604 in the cytosol_12. MNXR191185_c12, encoded by HLV40_RS01990.
- H2O + MNXM1 + MNXM8868 => MNXM1105732 + MNXM738804 in the cytosol_12. MNXR137141_c12, encoded by HLV32_RS00360.
- MNXM1105058 + MNXM1105732 => MNXM23 + MNXM732376 in the cytosol_12. MNXR191256_c12, no gene assigned.
- MNXM23 + MNXM144 => MNXM1105732 + MNXM244 in the cytosol_12. MNXR95865_c12, encoded by HLV32_RS06940.
- H2O + MNXM8 + MNXM1105732 => MNXM729302 + MNXM1 + MNXM10 + MNXM23 in the cytosol_12. MNXR154530_c12, encoded by HLV32_RS07060.
- MNXM1 + MNXM10 + MNXM1105927 => MNXM8 + MNXM1107623 in the cytosol_12. MNXR192657_c12, encoded by HLV32_RS05770.
- MNXM735438 + MNXM1107623 + MNXM218 => 6 MNXM1 + MNXM75 + MNXM1105927 + MNXM107 in the cytosol_12. MNXR159783_c12, encoded by HLV32_RS09605.
- 5 MNXM1 + 3 MNXM10 + MNXM107 => MNXM729302 + 2 H2O + 3 MNXM8 in the cytosol_12. MNXR145811_c12, encoded by HLV40_RS08500 or HLV40_RS08500 and HLV40_RS15610.
- MNXM46 + MNXM729302 => MNXM599 + H2O in the cytosol_12. MNXR140916_c12, no gene assigned.
- MNXM599 + MNXM77 => 2 H2O + MNXM9 + MNXM555 in the cytosol_12. MNXR103400_c12, encoded by HLV40_RS02675.
- MNXM1 + MNXM1104453 + MNXM555 => MNXM11 + MNXM13 + MNXM1108016 in the cytosol_12. MNXR188515_c12, encoded by HLV40_RS05645 or HLV40_RS10655 or HLV40_RS12845 or HLV40_RS09905 or HLV40_RS10655.
- MNXM1 + MNXM3 + MNXM1108016 => MNXM11 + MNXM1103300 in the cytosol_12. MNXR188513_c12, encoded by HLV32_RS04700.
- MNXM729302 + MNXM3 + MNXM1103300 => MNXM1 + MNXM8 + MNXM11 + MNXM728294 in the cytosol_12. MNXR188487_c12, encoded by HLV32_RS08860.
- MNXM1 + MNXM11 + MNXM1103365 => MNXM1104453 + MNXM736127 in the cytosol_12. MNXR152886_c12, encoded by HLV32_RS10655.
- MNXM1104453 + MNXM733114 => MNXM11 + MNXM1101285 in the cytosol_12. MNXR145113_c12, encoded by HLV32_RS08985.
- MNXM3 + MNXM1101285 => MNXM40333 + MNXM1103285 in the cytosol_12. MNXR188119_c12, encoded by HLV32_RS02740.
- MNXM1 + MNXM1103285 + MNXM1106057 => MNXM9 + MNXM1104188 in the cytosol_12. MNXR145513_c12, no gene assigned.
- H2O + MNXM1104188 => MNXM1 + MNXM1103285 + MNXM1105842 in the cytosol_12. MNXR172278_c12, no gene assigned.
- MNXM3 + MNXM1103285 => MNXM40333 + MNXM1103553 in the cytosol_12. MNXR190718_c12, encoded by HLV32_RS02680.
- MNXM728294 + MNXM1103553 => MNXM40333 + MNXM1103285 in the cytosol_12. MNXR190581_c12, encoded by HLV32_RS04940.
- MNXM741334 + MNXM1103285 => H2O + MNXM729076 + MNXM436 in the cytosol_12. MNXR146320_c12, encoded by HLV32_RS01920 or (HLV32_RS08160 and HLV32_RS08155).
- MNXM3 + MNXM436 => MNXM40333 + MNXM344 in the cytosol_12. MNXR96118_c12, encoded by HLV32_RS02680.
- MNXM8 + MNXM344 => MNXM1 + MNXM5 + MNXM436 in the cytosol_12. MNXR101885_c12, encoded by HLV32_RS00635.
- MNXM1 + MNXM738702 + MNXM734859 => MNXM5 + MNXM732880 in the cytosol_12. MNXR153007_c12, encoded by HLV32_RS00160.
- H2O + MNXM821 + MNXM5 => 2 MNXM1 + MNXM738702 + MNXM1094052 in the cytosol_12. MNXR95754_c12, no gene assigned.
- MNXM3 + MNXM1094052 => MNXM40333 + MNXM1499 in the cytosol_12. MNXR95897_c12_r, no gene assigned.
- MNXM40333 + MNXM1499 => MNXM3 + MNXM1094052 in the cytosol_12. MNXR95897_c12, no gene assigned.
- MNXM3 + MNXM34808 + MNXM402 => MNXM11 + MNXM728294 + MNXM733471 in the cytosol_12. MNXR94757_c12, no gene assigned.
- MNXM1 + MNXM3 + MNXM11 => MNXM40333 + MNXM332 in the cytosol_12. MNXR103113_c12, encoded by HLV40_RS00865.
- MNXM728294 + MNXM332 => MNXM40333 + MNXM11 in the cytosol_12. MNXR95451_c12, encoded by HLV32_RS04940.
- MNXM11 + MNXM10882 => MNXM3 + MNXM12289 in the cytosol_12. MNXR175999_c12, encoded by HLV40_RS11660.
- 2 MNXM12289 + MNXM1193 => H2O + MNXM1103916 + 2 MNXM13032 in the cytosol_12. MNXR177186_c12, encoded by HLV40_RS10935.
- MNXM11 + MNXM1103916 => H2O + MNXM1100966 in the cytosol_12. MNXR114669_c12_r, encoded by HLV40_RS12515 or HLV40_RS08395.
- H2O + MNXM1100966 => MNXM11 + MNXM1103916 in the cytosol_12. MNXR114669_c12, encoded by HLV40_RS12515 or HLV40_RS08395.
- MNXM40333 + MNXM11 => MNXM728294 + MNXM332 in the cytosol_12. MNXR95451_c12_r, encoded by HLV32_RS04940.
- H2O + MNXM332 => MNXM1 + MNXM9 + MNXM11 in the cytosol_12. MNXR103069_c12, encoded by HLV32_RS03255.
- MNXM11 + MNXM1104754 => MNXM1 + MNXM1101474 + MNXM1106067 in the cytosol_12. MNXR144933_c12_r, no gene assigned.
- MNXM729302 + MNXM3 + MNXM1101474 => 2 MNXM1 + MNXM40333 + MNXM9 + MNXM1103718 in the cytosol_12. MNXR190281_c12, encoded by HLV32_RS04115.
- MNXM266 + MNXM1103718 => MNXM1102191 + MNXM411 in the cytosol_12. MNXR97054_c12, no gene assigned.
- MNXM3 + MNXM1102191 => MNXM40333 + MNXM1103718 in the cytosol_12. MNXR188503_c12, encoded by HLV32_RS02680.
- MNXM1 + MNXM1103718 + MNXM90509 => MNXM11 + MNXM4507 in the cytosol_12. MNXR190876_c12, encoded by HLV32_RS04650.
- MNXM11 + MNXM1108016 => MNXM1 + MNXM1104453 + MNXM274 in the cytosol_12. MNXR188491_c12_r, no gene assigned.
- MNXM1104453 + MNXM732487 => MNXM11 + MNXM1101868 in the cytosol_12. MNXR145269_c12, no gene assigned.
- MNXM1103553 + MNXM1101868 + MNXM1108206 => 2 MNXM1 + MNXM9 + MNXM1103285 + MNXM1103622 in the cytosol_12. MNXR192666_c12, no gene assigned.
- MNXM1 + MNXM73 + MNXM1103285 => MNXM23 + MNXM1103553 in the cytosol_12. MNXR188179_c12, encoded by HLV32_RS06430.
- MNXM1103553 + MNXM1104207 => MNXM1 + MNXM1103285 + MNXM1103302 in the cytosol_12. MNXR190862_c12, encoded by HLV32_RS11280.
- MNXM741334 + MNXM1103285 => H2O + MNXM436 + MNXM729079 in the cytosol_12. MNXR146323_c12, encoded by HLV32_RS11940.
- MNXM1 + MNXM73 + MNXM436 => MNXM23 + MNXM344 in the cytosol_12. MNXR95613_c12, encoded by HLV32_RS06470.
- MNXM23 + MNXM361 => 2 H2O + MNXM1 + MNXM807 in the cytosol_12. MNXR125801_c12, encoded by HLV32_RS03670 or HLV32_RS05770.
- MNXM1 + MNXM1108206 => MNXM1105732 + MNXM13 in the cytosol_12. MNXR96078_c12, encoded by HLV32_RS03425 or HLV32_RS08695.
- MNXM1105732 => MNXM1105731 in the cytosol_12. MNXR95693_c12, no gene assigned.
- MNXM3 + 2 MNXM1105731 => MNXM1 + MNXM40333 + MNXM9 + MNXM1104679 in the cytosol_12. MNXR190644_c12, encoded by HLV32_RS11080.
- MNXM3 + MNXM1446 + MNXM1104679 => MNXM1 + MNXM40333 + MNXM9 + MNXM732166 in the cytosol_12. MNXR146695_c12, no gene assigned.
- 2 MNXM1 + MNXM1137656 + 2 MNXM490899 => H2O + MNXM739275 + MNXM729383 in the cytosol_12. MNXR153048_c12, no gene assigned.
- MNXM729383 + MNXM727871 => 2 MNXM490899 + MNXM1108062 in the cytosol_12. MNXR191861_c12, encoded by HLV32_RS08965.
- MNXM732620 + 2 MNXM490899 => 2 H2O + MNXM729383 in the cytosol_12. MNXR100446_c12, encoded by HLV32_RS06930.
- MNXM1 + MNXM10 + MNXM729383 => MNXM8 + 2 MNXM490899 in the cytosol_12. MNXR100097_c12_r, encoded by HLV32_RS10780.
- H2O + MNXM490899 => MNXM741173 + MNXM683 in the cytosol_12. MNXR100136_c12, encoded by HLV32_RS11555 or (HLV32_RS01310 and HLV32_RS11555).
- H2O + MNXM683 => MNXM29 + MNXM738068 in the cytosol_12. MNXR95828_c12, no gene assigned.
- MNXM1 + MNXM29 + MNXM1093008 => MNXM13 + MNXM1093006 in the cytosol_12. MNXR157526_c12, encoded by HLV32_RS06480.
- MNXM1103936 + MNXM1093006 => MNXM729302 + MNXM1102150 + MNXM1093007 in the cytosol_12. MNXR157527_c12, encoded by HLV32_RS00970 and HLV32_RS06480.
- MNXM8 + MNXM1093007 => MNXM1 + MNXM10 + MNXM1093008 in the cytosol_12. MNXR157528_c12, no gene assigned.
- MNXM1 + MNXM10 + MNXM1093008 => MNXM8 + MNXM1093007 in the cytosol_12. MNXR157528_c12_r, no gene assigned.
- H2O + MNXM8 + MNXM422 => 2 MNXM1 + MNXM10 + MNXM192 in the cytosol_12. MNXR95191_c12, encoded by HLV32_RS11080.
- MNXM1 + MNXM10 + MNXM37 + MNXM20 => MNXM8 + 2 MNXM741173 in the cytosol_12. MNXR100289_c12, encoded by HLV32_RS10235 or (HLV32_RS08280 and HLV32_RS08285).
- MNXM1104266 + MNXM741173 => MNXM1 + MNXM727276 + MNXM730 in the cytosol_12. MNXR190531_c12, encoded by HLV32_RS05545.
- H2O + 2 MNXM1 + MNXM1015 => MNXM729302 + MNXM732376 + MNXM13 in the cytosol_12. MNXR173403_c12, no gene assigned.
- MNXM10 + MNXM159 + MNXM13 => MNXM8 + MNXM725944 in the cytosol_12. MNXR106779_c12, encoded by HLV40_RS16530 and HLV40_RS10780.
- MNXM8 + MNXM725944 => MNXM10 + MNXM159 + MNXM13 in the cytosol_12. MNXR106779_c12_r, encoded by HLV40_RS15605.
- MNXM1 + MNXM10 + MNXM69 => MNXM8 + MNXM222 in the cytosol_12. MNXR100331_c12, encoded by HLV32_RS08965.
- MNXM735438 + MNXM222 => MNXM69 + MNXM732620 in the cytosol_12. MNXR100338_c12, encoded by HLV32_RS02380.
- MNXM192 + MNXM69 => MNXM172 + MNXM29 in the cytosol_12. MNXR113545_c12, encoded by HLV32_RS11710.
- H2O + MNXM8 + MNXM172 => 2 MNXM1 + MNXM10 + MNXM25 in the cytosol_12. MNXR104540_c12, encoded by HLV32_RS12980 or HLV32_RS10645.
- MNXM1 + MNXM10 + MNXM392 => MNXM8 + MNXM732052 in the cytosol_12. MNXR100325_c12, no gene assigned.
- MNXM3 + MNXM732052 => MNXM1 + MNXM40333 + MNXM727604 in the cytosol_12. MNXR100328_c12, encoded by HLV32_RS08780 or HLV32_RS11320.
- H2O + 2 MNXM1 + MNXM802 => MNXM729302 + MNXM13 + MNXM144 in the cytosol_12. MNXR96347_c12, no gene assigned.
- MNXM3 + MNXM13 + MNXM1140 => 3 MNXM1 + MNXM40333 + MNXM9 + MNXM1020 in the cytosol_12. MNXR97180_c12, encoded by HLV40_RS05675.
- MNXM1020 + 2 MNXM1107418 => MNXM124865 + MNXM304 in the cytosol_12. MNXR138148_c12, no gene assigned.
- MNXM124865 + MNXM739518 => MNXM1 + MNXM26 + MNXM123 in the cytosol_12. MNXR152923_c12, encoded by HLV32_RS01575.
- MNXM123 + MNXM737787 => H2O + MNXM319 in the cytosol_12. MNXR97019_c12, no gene assigned.
- H2O + MNXM319 => MNXM729302 + MNXM159 + MNXM738068 in the cytosol_12. MNXR97012_c12, encoded by HLV32_RS10945 or HLV32_RS11760.
- MNXM159 + MNXM727276 => MNXM39 + MNXM1106156 in the cytosol_12. MNXR188559_c12, no gene assigned.
- MNXM5 + MNXM1106156 => MNXM1 + MNXM738702 + MNXM1104673 in the cytosol_12. MNXR188621_c12, encoded by HLV32_RS10910.
- MNXM1 + MNXM738702 + MNXM1104673 => MNXM5 + MNXM1106156 in the cytosol_12. MNXR188621_c12_r, encoded by HLV32_RS00965.
- MNXM1105936 + MNXM1106156 => MNXM1105762 + MNXM1104673 in the cytosol_12. MNXR189818_c12, encoded by HLV32_RS06520.
- MNXM1105762 + MNXM1104673 => MNXM1105936 + MNXM1106156 in the cytosol_12. MNXR189818_c12_r, no gene assigned.
- MNXM1105936 + MNXM733506 => MNXM1105762 + MNXM737234 in the cytosol_12. MNXR96367_c12, no gene assigned.
- MNXM1105762 + MNXM12236 => MNXM1105936 + MNXM12233 in the cytosol_12. MNXR157283_c12, no gene assigned.
- MNXM1105936 + MNXM90 => MNXM457 + MNXM1105762 in the cytosol_12. MNXR153198_c12, encoded by HLV32_RS03625.
- MNXM1 + MNXM1105762 + MNXM1102150 => MNXM1105936 + MNXM1104393 in the cytosol_12. MNXR101753_c12, no gene assigned.
- MNXM5 + MNXM1104393 => MNXM1 + MNXM738702 + MNXM1102150 in the cytosol_12. MNXR145718_c12, encoded by HLV40_RS06160.
- MNXM5 + MNXM1102150 => MNXM738702 + MNXM511 in the cytosol_12. MNXR188456_c12, encoded by HLV32_RS02960.
- H2O + MNXM511 => MNXM1 + MNXM1102376 in the cytosol_12. MNXR188454_c12, encoded by HLV32_RS00345.
- MNXM1103365 + MNXM1102376 => MNXM1103936 + MNXM1104518 in the cytosol_12. MNXR190625_c12, encoded by HLV32_RS00930.
- MNXM3 + MNXM1103936 + MNXM39 => MNXM40333 + MNXM9 + MNXM1102376 in the cytosol_12. MNXR191099_c12, encoded by HLV32_RS07105.
- MNXM3 + MNXM741173 + MNXM1102376 => MNXM1 + MNXM40333 + MNXM9 + MNXM33047 in the cytosol_12. MNXR139056_c12, encoded by HLV32_RS05095.
- MNXM1 + MNXM726915 => MNXM13 + MNXM829 in the cytosol_12. MNXR151144_c12, encoded by HLV32_RS01330.
- MNXM727276 + MNXM13 + MNXM405 => MNXM1 + MNXM1104774 + MNXM29 in the cytosol_12. MNXR190650_c12_r, encoded by HLV32_RS00865.
- MNXM1104774 + MNXM716 => MNXM1105939 + MNXM25 in the cytosol_12. MNXR190460_c12, no gene assigned.
- MNXM1105939 + MNXM727276 => MNXM1104774 + MNXM1104266 in the cytosol_12. MNXR190462_c12, no gene assigned.
- MNXM1104266 + MNXM458 => MNXM26 + MNXM1104300 in the cytosol_12. MNXR147175_c12, no gene assigned.
- MNXM9 + MNXM1104300 => MNXM727276 + MNXM2105 in the cytosol_12. MNXR145910_c12, encoded by HLV32_RS00095 or HLV32_RS12970 or HLV32_RS01005.
- MNXM40333 + MNXM2105 => MNXM3 + MNXM458 in the cytosol_12. MNXR96349_c12_r, no gene assigned.
- MNXM3 + MNXM3447 + MNXM1107981 => MNXM11 + MNXM728294 + MNXM3693 in the cytosol_12. MNXR94759_c12, no gene assigned.
- MNXM11 + MNXM1103300 => MNXM1 + MNXM3 + MNXM1108016 in the cytosol_12. MNXR188513_c12_r, no gene assigned.
- H2O + MNXM1108016 => MNXM9 + MNXM1102169 in the cytosol_12. MNXR188523_c12, encoded by HLV40_RS14245.
- MNXM9 + MNXM1102169 => MNXM1 + MNXM274 + MNXM1103205 in the cytosol_12. MNXR188521_c12, encoded by HLV32_RS05110.
- MNXM1103205 => MNXM1104056 in the cytosol_12. MNXR189820_c12, encoded by HLV32_RS11025.
- MNXM1104056 + MNXM158 => H2O + MNXM2276 in the cytosol_12. MNXR188712_c12, encoded by HLV32_RS08815.
- H2O + MNXM1104056 => MNXM9 + MNXM1108051 in the cytosol_12. MNXR188742_c12, no gene assigned.
- MNXM3 + MNXM1108051 => MNXM1 + MNXM40333 + MNXM1104056 in the cytosol_12. MNXR189840_c12, encoded by HLV32_RS11185.
- MNXM1104056 => MNXM145 in the cytosol_12. MNXR189850_c12, encoded by HLV32_RS06910 or HLV32_RS08205 or HLV32_RS11835.
- MNXM37 + MNXM739945 + MNXM145 => 3 H2O + MNXM1 + MNXM9 + MNXM741173 + MNXM161 in the cytosol_12. MNXR146192_c12, encoded by HLV32_RS08965.
- H2O + MNXM161 => MNXM9 + MNXM311 in the cytosol_12. MNXR103368_c12, no gene assigned.
- MNXM3 + MNXM311 => MNXM1 + MNXM40333 + MNXM161 in the cytosol_12. MNXR103361_c12, no gene assigned.
- 48.6015 H2O + 0.001831 MNXM8 + 0.000447 MNXM5 + 54.1248 MNXM3 + 0.513689 MNXM1105732 + 0.000576 MNXM727276 + 0.612638 MNXM29 + 0.26316 MNXM741173 + 0.000223 MNXM256 + 0.000223 MNXM270 + 0.09158 MNXM738068 + 0.26316 MNXM37 + 0.215096 MNXM1103553 + 0.026166 MNXM286 + 0.000223 MNXM1102072 + 0.241055 MNXM1108206 + 0.000223 MNXM1102376 + 0.000223 MNXM1103936 + 0.241055 MNXM1107821 + 0.221055 MNXM114 + 0.153686 MNXM738804 + 0.094738 MNXM1107769 + 0.343161 MNXM1106164 + 0.215792 MNXM737787 + 0.253687 MNXM142 + 0.295792 MNXM739527 + 0.000223 MNXM1105936 + 0.005205 MNXM128 + 0.004338 MNXM58 + 0.005205 MNXM735978 + 0.0001 MNXM90960 + 0.144104 MNXM1101474 + 0.133508 MNXM1103718 + 0.000709 MNXM731166 + 0.006715 MNXM726711 + 0.007808 MNXM726712 + 0.000223 MNXM1102150 + 0.0001 MNXM223 + 0.185265 MNXM741664 + 0.137896 MNXM76 + 0.290529 MNXM728337 + 0.195193 MNXM95 + 0.008675 MNXM653 + 0.000691 MNXM2255 + 0.1 MNXM739668 + 0.027017 MNXM344 + 0.027017 MNXM360 + 0.026166 MNXM394 + 0.000223 MNXM161 + 0.056843 MNXM741553 + 0.423162 MNXM199 + 0.000341 MNXM729215 + 0.450531 MNXM1106761 => 53.95 MNXM1 + 53.95 MNXM40333 + 53.9457 MNXM9 + 0.773903 MNXM11 + BIOMASS in the cytosol_12. BIOMASS_Reaction_12, no gene assigned.
- MNXM11 + MNXM1103086 => MNXM3 + MNXM58 in the cytosol_12. MNXR188820_c12_r, encoded by HLV32_RS10465.
- MNXM3 + MNXM3448 + MNXM1107900 => MNXM11 + MNXM728294 + MNXM739592 in the cytosol_12. MNXR94761_c12, no gene assigned.
- MNXM11 + MNXM1105977 => MNXM3 + MNXM1106068 in the cytosol_12. MNXR145051_c12_r, encoded by HLV32_RS04570.
- MNXM3 + MNXM1106068 => MNXM11 + MNXM1105977 in the cytosol_12. MNXR145051_c12, encoded by HLV32_RS04570.
- 4 MNXM1105977 => 4 MNXM1 + 4 MNXM40333 + MNXM1093066 in the cytosol_12. MNXR157770_c12, no gene assigned.
- MNXM1093066 => MNXM1092602 in the cytosol_12. MNXR157746_c12, encoded by HLV32_RS05595 and HLV32_RS05600.
- 4 MNXM9 + MNXM1092602 => 4 MNXM1106065 in the cytosol_12. MNXR157766_c12, no gene assigned.
- H2O + MNXM1106065 => MNXM9 + MNXM1137670 in the cytosol_12. MNXR192432_c12, no gene assigned.
- MNXM3 + MNXM1137670 => MNXM1 + MNXM40333 + MNXM1105858 in the cytosol_12. MNXR191953_c12, encoded by HLV32_RS11710.
- MNXM1105858 => MNXM1105856 in the cytosol_12. MNXR191107_c12, encoded by HLV32_RS11275 and HLV32_RS12495.
- MNXM1105856 => MNXM1106066 in the cytosol_12. MNXR102549_c12, encoded by HLV32_RS00670 or HLV32_RS08445.
- MNXM1106066 => MNXM1105858 in the cytosol_12. MNXR189257_c12, encoded by HLV32_RS02645 or HLV32_RS09445.
- MNXM1105858 => MNXM1137717 in the cytosol_12. MNXR195411_c12, encoded by HLV32_RS01200 or HLV32_RS02610.
- H2O + MNXM1137717 => MNXM9 + MNXM1105941 in the cytosol_12. MNXR195408_c12, no gene assigned.
- MNXM8 + MNXM1105941 => MNXM1 + MNXM10 + MNXM1102163 in the cytosol_12. MNXR189676_c12, encoded by HLV32_RS11390.
- MNXM1 + MNXM10 + MNXM606 => H2O + MNXM8 + MNXM83 in the cytosol_12. MNXR100874_c12, encoded by HLV32_RS09760.
- MNXM83 => MNXM132 in the cytosol_12. MNXR100796_c12, encoded by HLV32_RS04470.
- MNXM132 => MNXM1 + MNXM11 + MNXM3288 in the cytosol_12. MNXR111770_c12, encoded by HLV32_RS01005 and HLV32_RS11135.
- MNXM1 + MNXM11 + MNXM732256 => MNXM1103718 + MNXM1107828 in the cytosol_12. MNXR147427_c12_r, encoded by HLV32_RS02620.
- MNXM1 + MNXM1103718 + MNXM737414 => MNXM11 + MNXM736328 in the cytosol_12. MNXR153302_c12, no gene assigned.
- MNXM1 + MNXM11 + MNXM728294 + MNXM741216 => MNXM3 + MNXM76 + MNXM90668 in the cytosol_12. MNXR146618_c12_r, encoded by HLV32_RS03055 and HLV32_RS03050 and HLV32_RS08640.
- MNXM3 + MNXM402 + MNXM3450 => MNXM11 + MNXM728294 + MNXM1771 in the cytosol_12. MNXR94771_c12, no gene assigned.
- MNXM1 + MNXM11 + MNXM728294 + MNXM741305 => MNXM3 + MNXM1105732 + MNXM89576 in the cytosol_12. MNXR147981_c12_r, encoded by HLV32_RS05190.
- MNXM1105732 + MNXM20 => MNXM23 + MNXM741173 in the cytosol_12. MNXR95698_c12, encoded by HLV32_RS07060.
- MNXM3 + MNXM23 + MNXM60 => MNXM46 + MNXM1 + MNXM40333 + MNXM9 in the cytosol_12. MNXR102391_c12, no gene assigned.
- H2O + MNXM1 + MNXM1103302 => MNXM729302 + MNXM1104823 in the cytosol_12. MNXR190814_c12, spontaneous (no gene).
- H2O + MNXM1104823 => MNXM9 + MNXM1103104 in the cytosol_12. MNXR188529_c12, encoded by HLV32_RS02785.
- MNXM9 + MNXM1103104 => MNXM158 + MNXM1103205 in the cytosol_12. MNXR133772_c12, encoded by HLV32_RS00835.
- MNXM761 + MNXM1103205 => MNXM9 + MNXM1104207 in the cytosol_12. MNXR188732_c12, encoded by HLV32_RS05150.
- H2O + MNXM1 + MNXM1104207 => MNXM729302 + MNXM1103104 in the cytosol_12. MNXR190856_c12, encoded by HLV32_RS06470.
- MNXM3 + MNXM1103104 => MNXM1 + MNXM40333 + MNXM1104823 in the cytosol_12. MNXR188986_c12, encoded by HLV32_RS06470.
- MNXM3 + MNXM1104823 => MNXM40333 + MNXM1102128 in the cytosol_12. MNXR188974_c12, no gene assigned.
- MNXM3 + MNXM1102128 => MNXM40333 + MNXM1101474 in the cytosol_12. MNXR188501_c12, encoded by HLV32_RS02680.
- H2O + MNXM3 + MNXM37 + MNXM1101474 => 2 MNXM1 + MNXM40333 + MNXM9 + MNXM741173 + MNXM1103718 in the cytosol_12. MNXR190850_c12, encoded by HLV32_RS01955.
- MNXM1 + MNXM1103718 + MNXM90512 => MNXM11 + MNXM736325 in the cytosol_12. MNXR153304_c12, encoded by HLV32_RS07435.
- MNXM1 + MNXM11 + MNXM728294 + MNXM741231 => MNXM3 + MNXM739527 + MNXM90751 in the cytosol_12. MNXR153020_c12_r, encoded by HLV32_RS05965.
- MNXM3 + MNXM34739 + MNXM314 => MNXM11 + MNXM728294 + MNXM737417 in the cytosol_12. MNXR94772_c12, no gene assigned.
- MNXM1 + MNXM11 + MNXM728294 + MNXM741178 => MNXM3 + MNXM1107821 + MNXM90665 in the cytosol_12. MNXR153029_c12_r, encoded by HLV32_RS02570.
- H2O + MNXM1107821 => MNXM729302 + MNXM1108206 in the cytosol_12. MNXR192440_c12, encoded by HLV32_RS12165.
- MNXM3 + MNXM1108206 + MNXM732471 => MNXM1 + MNXM11 + MNXM728294 + MNXM722743 in the cytosol_12. MNXR138060_c12, encoded by HLV32_RS01310 or HLV32_RS07300 or HLV32_RS09840 or (HLV32_RS03140 and HLV32_RS07290).
- MNXM1 + MNXM11 + MNXM728294 + MNXM729660 => MNXM3 + MNXM738068 + MNXM162355 in the cytosol_12. MNXR153297_c12_r, no gene assigned.
- MNXM3 + MNXM738068 + MNXM162355 => MNXM1 + MNXM11 + MNXM728294 + MNXM729660 in the cytosol_12. MNXR153297_c12, no gene assigned.
- MNXM1 + MNXM11 + MNXM728294 + MNXM741207 => MNXM3 + MNXM37 + MNXM71 in the cytosol_12. MNXR145063_c12_r, encoded by HLV32_RS11920.
- MNXM337 + MNXM37 => MNXM741173 + MNXM1458 in the cytosol_12. MNXR95440_c12, encoded by HLV32_RS04940.
- MNXM1458 => MNXM1 + MNXM23 + MNXM421 in the cytosol_12. MNXR95436_c12, no gene assigned.
- 2 MNXM1 + MNXM735438 + MNXM735625 => 2 H2O + 2 MNXM13 + MNXM351 in the cytosol_12. MNXR96880_c12, no gene assigned.
- MNXM10 + MNXM13 + MNXM4986 => MNXM8 + MNXM6798 in the cytosol_12. MNXR111690_c12_r, encoded by HLV32_RS08590.
- MNXM8 + MNXM6798 => MNXM10 + MNXM13 + MNXM4986 in the cytosol_12. MNXR111690_c12, encoded by HLV32_RS08590.
- MNXM1 + MNXM10 + MNXM310 => MNXM8 + MNXM909 in the cytosol_12. MNXR101008_c12, no gene assigned.
- MNXM8 + MNXM727276 + MNXM75 => MNXM1 + MNXM10 + MNXM1104266 in the cytosol_12. MNXR190509_c12, spontaneous (no gene).
- MNXM10 + MNXM1168 => H2O + MNXM8 + MNXM606 in the cytosol_12. MNXR101448_c12, no gene assigned.
- MNXM1 + MNXM738702 + MNXM606 => H2O + MNXM5 + MNXM83 in the cytosol_12. MNXR100810_c12, encoded by HLV32_RS06770.
- H2O + MNXM5 + MNXM457 => 2 MNXM1 + MNXM738702 + MNXM289 in the cytosol_12. MNXR96238_c12, encoded by HLV32_RS01995 or HLV32_RS04315 or HLV32_RS06910 or HLV32_RS08205 or HLV32_RS11835.
- H2O + MNXM1 + MNXM761 => MNXM729302 + MNXM158 in the cytosol_12. MNXR155392_c12, encoded by HLV32_RS06980.
- MNXM1104453 + MNXM158 => MNXM11 + MNXM1104823 in the cytosol_12. MNXR188980_c12, encoded by HLV32_RS08690 or HLV32_RS09380.
- MNXM1104823 + MNXM733171 => MNXM1104754 + MNXM733032 in the cytosol_12. MNXR125647_c12_r, encoded by HLV32_RS08020 or HLV32_RS08025.
- MNXM1104754 + MNXM733032 => MNXM1104823 + MNXM733171 in the cytosol_12. MNXR125647_c12, encoded by HLV32_RS11300.
- MNXM1104823 + MNXM732171 => MNXM733032 + MNXM730303 in the cytosol_12. MNXR151527_c12_r, encoded by HLV32_RS00275.
- MNXM733032 + MNXM730303 => MNXM1104823 + MNXM732171 in the cytosol_12. MNXR151527_c12, encoded by HLV32_RS00275.
- MNXM1104823 + MNXM732762 => MNXM733032 + MNXM732168 in the cytosol_12. MNXR145902_c12_r, encoded by HLV32_RS00265.
- MNXM733032 + MNXM732168 => MNXM1104823 + MNXM732762 in the cytosol_12. MNXR145902_c12, encoded by HLV32_RS00265.
- MNXM1104823 + MNXM1101902 => MNXM1104529 + MNXM733032 in the cytosol_12. MNXR152763_c12_r, encoded by HLV32_RS02200 or HLV32_RS12265.
- H2O + MNXM1104529 => MNXM1 + MNXM1105881 + MNXM1102128 in the cytosol_12. MNXR189886_c12, encoded by HLV32_RS04105 or HLV32_RS07855.
- MNXM741334 + MNXM1102128 => H2O + MNXM729076 + MNXM572 in the cytosol_12. MNXR146332_c12, encoded by HLV32_RS00465 or HLV32_RS00460 or HLV32_RS08840.
- MNXM3 + MNXM572 => MNXM40333 + MNXM452 in the cytosol_12. MNXR101938_c12, encoded by HLV32_RS02680.
- MNXM40333 + MNXM1091713 => MNXM3 + MNXM1091714 in the cytosol_12. MNXR154205_c12, encoded by HLV32_RS05545.
- MNXM3 + MNXM1107981 + MNXM3452 => MNXM11 + MNXM728294 + MNXM2029 in the cytosol_12. MNXR94773_c12, no gene assigned.
- MNXM1 + MNXM11 + MNXM728294 + MNXM741222 => MNXM3 + MNXM1107769 + MNXM90878 in the cytosol_12. MNXR145213_c12_r, encoded by HLV32_RS00220 or HLV32_RS04205 and HLV32_RS09665.
- MNXM1107769 => MNXM729302 + MNXM1108291 in the cytosol_12. MNXR191119_c12, no gene assigned.
- H2O + MNXM1108291 => MNXM741299 in the cytosol_12. MNXR192047_c12, no gene assigned.
- H2O + MNXM741299 => MNXM496 in the cytosol_12. MNXR145318_c12, encoded by HLV32_RS03670.
- H2O + MNXM496 => MNXM741173 + MNXM1231 in the cytosol_12. MNXR99593_c12, encoded by HLV32_RS10225.
- H2O + MNXM1231 => MNXM729302 + MNXM39 in the cytosol_12. MNXR99615_c12, encoded by HLV32_RS04700.
- MNXM8 + MNXM39 => MNXM10 + MNXM13 in the cytosol_12. MNXR99475_c12, encoded by HLV32_RS02420 or HLV32_RS04475.
- MNXM1 + MNXM10 + MNXM509 => MNXM8 + MNXM223 in the cytosol_12. MNXR101863_c12, encoded by HLV32_RS02820 or HLV32_RS10665.
- 2 MNXM735438 + MNXM223 => 2 MNXM1 + MNXM509 + 2 MNXM1107906 in the cytosol_12. MNXR191180_c12, encoded by HLV32_RS01565.
- 2 MNXM1 + 2 MNXM1107906 => MNXM735438 + MNXM732620 in the cytosol_12. MNXR191196_c12, no gene assigned.
- 2 MNXM732620 => 2 H2O + MNXM735438 in the cytosol_12. MNXR96455_c12, encoded by HLV32_RS11615.
- H2O + MNXM1106 + MNXM735438 => MNXM729302 + MNXM310 + MNXM732620 in the cytosol_12. MNXR95149_c12, encoded by HLV32_RS12175.
- MNXM310 + MNXM490899 => MNXM1093274 in the cytosol_12. MNXR100355_c12, encoded by HLV32_RS00455 or HLV32_RS00755.
- H2O + MNXM1093274 => MNXM1 + MNXM731834 + MNXM490899 in the cytosol_12. MNXR100353_c12, encoded by HLV32_RS00360.
- MNXM1 + MNXM738702 + MNXM738068 => MNXM5 + MNXM1105732 + MNXM124865 in the cytosol_12. MNXR97005_c12, encoded by HLV32_RS10945.
- MNXM3 + MNXM1105732 + MNXM1107410 => MNXM1 + MNXM40333 + MNXM9 + MNXM732162 in the cytosol_12. MNXR152000_c12, encoded by HLV32_RS08790.
- MNXM1 + MNXM854 => H2O + MNXM13 + MNXM770 in the cytosol_12. MNXR97069_c12, encoded by HLV32_RS08275.
- MNXM10 + MNXM13 + MNXM4363 => MNXM8 + MNXM739487 in the cytosol_12. MNXR111691_c12_r, encoded by HLV32_RS08590.
- MNXM8 + MNXM739487 => MNXM10 + MNXM13 + MNXM4363 in the cytosol_12. MNXR111691_c12, encoded by HLV32_RS08590.
- MNXM1 + MNXM10 + MNXM12236 => MNXM8 + MNXM12233 in the cytosol_12. MNXR101871_c12, encoded by HLV32_RS03330.
- MNXM8 + MNXM733232 => MNXM1 + MNXM10 + MNXM20 in the cytosol_12. MNXR152921_c12, encoded by HLV32_RS02830 or HLV32_RS05450.
- MNXM1 + MNXM10 + MNXM232 => MNXM8 + MNXM191 in the cytosol_12. MNXR101872_c12, encoded by HLV32_RS03330.
- MNXM1 + MNXM1102167 + MNXM191 => MNXM1102072 + MNXM732601 in the cytosol_12. MNXR153380_c12_r, encoded by HLV40_RS08905 and HLV40_RS10825.
- MNXM1102072 + MNXM558 => 3 MNXM1 + MNXM1102167 + MNXM509 in the cytosol_12. MNXR154641_c12, encoded by HLV32_RS10985.
- H2O + MNXM1102167 => MNXM168 + MNXM731817 in the cytosol_12. MNXR152915_c12, no gene assigned.
- MNXM168 + MNXM1103205 => MNXM9 + MNXM1105760 in the cytosol_12. MNXR133777_c12_r, encoded by HLV32_RS05110 or HLV32_RS05115.
- MNXM9 + MNXM1105760 => MNXM168 + MNXM1103205 in the cytosol_12. MNXR133777_c12, encoded by HLV32_RS05110 or HLV32_RS05115.
- MNXM1103205 + MNXM1993 => MNXM9 + MNXM6921 in the cytosol_12. MNXR111790_c12, encoded by HLV32_RS05150.
- MNXM3 + MNXM6921 => MNXM40333 + MNXM6123 in the cytosol_12. MNXR111792_c12, encoded by HLV32_RS06530.
- MNXM40333 + MNXM1093259 => MNXM3 + MNXM1091853 in the cytosol_12. MNXR154206_c12, encoded by HLV32_RS05545.
- MNXM3 + MNXM34740 + MNXM108 => MNXM11 + MNXM728294 + MNXM734041 in the cytosol_12. MNXR94774_c12, no gene assigned.
- MNXM1 + MNXM11 + MNXM728294 + MNXM739507 => MNXM3 + MNXM1106761 + MNXM90880 in the cytosol_12. MNXR145432_c12_r, encoded by HLV32_RS07225.
- MNXM20 + MNXM1106761 => MNXM741173 + MNXM404 in the cytosol_12. MNXR192686_c12, encoded by HLV32_RS04560.
- MNXM741664 + MNXM404 => MNXM1106762 + MNXM730221 in the cytosol_12. MNXR191937_c12, encoded by HLV32_RS00160.
- MNXM20 + MNXM1106762 => MNXM741173 + MNXM404 in the cytosol_12. MNXR192685_c12, encoded by HLV32_RS01310 or HLV32_RS07300.
- MNXM404 + MNXM741553 => MNXM1106762 + MNXM315 in the cytosol_12. MNXR163296_c12, encoded by HLV32_RS00160.
- MNXM1105732 + MNXM1106762 => H2O + MNXM1092539 in the cytosol_12. MNXR154655_c12_r, encoded by HLV32_RS00360.
- H2O + MNXM1092539 => MNXM1105732 + MNXM1106762 in the cytosol_12. MNXR154655_c12, encoded by HLV32_RS00360.
- MNXM732866 + MNXM1105732 => MNXM23 + MNXM199 in the cytosol_12. MNXR105217_c12, no gene assigned.
- MNXM20 + MNXM199 => MNXM732866 + MNXM741173 in the cytosol_12. MNXR96230_c12, encoded by HLV32_RS01310 or HLV32_RS07300.
- MNXM732866 + MNXM1024 => MNXM13 + MNXM740144 in the cytosol_12. MNXR152647_c12, encoded by HLV32_RS10430.